One subsystem of Gut microbiome atlas model msp_0374, a genome-scale metabolic model of Gemmiger formicilis (metagenomic species pangenome msp_0374): 13 reactions.
The model file names no subsystems; reactions are grouped by the subsystem or pathway that their identifiers have in BiGG, VMH, KEGG or MetaCyc, so a group may be only a fragment of its pathway.

reaction | equation | compartment | EC | gene rule | PMID
D-Mannose 6-phosphate 1,6-phosphomutase | D-mannose-6-phosphate <=> D-Mannose1-phosphate | cytosol | 5.4.2.8 | - | -
GTP:alpha-D-mannose-1-phosphate guanylyltransferase | GTP + D-Mannose1-phosphate <=> PPi + GDP-mannose | cytosol | 2.7.7.13 | - | -
GDPmannose 4,6-hydro-lyase | GDP-mannose => H2O + GDP-4-dehydro-D-rhamnose | cytosol | 4.2.1.47 | - | -
GDP-6-deoxy-D-mannose:NAD+ 4-oxidoreductase | NADH + H+ + GDP-4-dehydro-D-rhamnose => NAD + GDP-D-rhamnose | cytosol | 1.1.1.187, 1.1.1.281 | - | -
GDP-6-deoxy-D-mannose:NADP+ 4-oxidoreductase | NADP + GDP-D-rhamnose <=> NADPH + H+ + GDP-4-dehydro-D-rhamnose | cytosol | 1.1.1.187, 1.1.1.281 | - | -
GDP-L-fucose:NADP+ 4-oxidoreductase (3,5-epimerizing) | NADPH + H+ + GDP-4-dehydro-D-rhamnose => NADP + GDP-L-fucose | cytosol | 1.1.1.271 | - | -
L-Fuculose-1-phosphate lactaldehyde-lyase | L-Fuculose1-phosphate <=> Glycerone-phosphate + L-Lactaldehyde | cytosol | 4.1.2.17 | - | -
L-Rhamnulose-1-phosphate lactaldehyde-lyase | L-Rhamnulose 1-phosphate <=> Glycerone-phosphate + L-Lactaldehyde | cytosol | 4.1.2.19 | - | -
L-Rhamnose ketol-isomerase | L-Rhamnose <=> L-Rhamnulose | cytosol | 5.3.1.14 | - | -
ATP:L-rhamnulose 1-phosphotransferase | ATP + L-Rhamnulose <=> ADP + L-Rhamnulose 1-phosphate | cytosol | 2.7.1.5 | - | -
Protein-N(pai)-phosphohistidine:sugar N(pai)-phosphotransferase | H+ + D-Fructose + Protein N-pros-phosphohistidine => D-fructose-1-phosphate + Protein histidine | cytosol | 2.7.1.69 | - | -
ATP:D-fructose-1-phosphate 6-phosphotransferase | ATP + D-fructose-1-phosphate => ADP + D-fructose-1,6-bisphosphate | cytosol | 2.7.1.56 | - | -
D-Fructose 1-phosphate D-glyceraldehyde-3-phosphate-lyase | D-fructose-1-phosphate => Glycerone-phosphate + D-Glyceraldehyde | cytosol | 4.1.2.13 | - | -

Subsystem: Fructose and mannose metabolism